Drug metabolism - other enzymes in [Bacteroides] sp. CAG:927 (metagenomic species pangenome msp_0710)
Subsystem of Gut microbiome atlas model msp_0710, a genome-scale metabolic model of [Bacteroides] sp. CAG:927 (metagenomic species pangenome msp_0710). It holds 10 reactions.
The model file names no subsystems; reactions are grouped by the subsystem or pathway that their identifiers have in BiGG, VMH, KEGG or MetaCyc, so a group may be only a fragment of its pathway.

1. 5'-deoxy-5-fluorocytidine aminohydrolase (rxn11749), EC 3.5.4.5
   NH3 + Doxifluridine -> H2O + H+ + 5'-Deoxy-5-fluorocytidine  (cytosol)

2. 5-fluorouridine:phosphate alpha-D-ribosyltransferase (rxn11757), EC 2.4.2.3
   Ribose 1-phosphate + 5-FU <-> Phosphate + H+ + 5-Fluorouridine  (cytosol)

3. ATP:5-fluorouridine 5'-phosphotransferase (rxn11760), EC 2.7.1.48
   ATP + 5-Fluorouridine <-> ADP + 5-Fluorouridine monophosphate  (cytosol)

4. 5-fluorouridine monophosphate:diphosphate (rxn11759), EC 2.4.2.10
   PRPP + 5-FU -> PPi + 5-Fluorouridine monophosphate  (cytosol)

5. ATP:5-fluorodeoxyuridine 5'-phosphotransferase (rxn11761), EC 2.7.1.21
   ATP + Floxuridine -> ADP + 5-Fluorodeoxyuridine monophosphate  (cytosol)

6. 6-thioinosine 5'-monophosphate:diphosphate (rxn11765), EC 2.4.2.8
   PRPP + Mercaptopurine <-> PPi + 6-Thioinosine 5'-monophosphate  (cytosol)

7. 6-thioinosine 5'-monophosphate:NAD+ oxidoreductase (rxn11768), EC 1.1.1.205
   H2O + NAD + 6-Thioinosine 5'-monophosphate <-> NADH + H+ + 6-Thioxanthine 5'-monophosphate  (cytosol)

8. 6-methylthiopurine 5'-monophosphate ribonucleotide:diphosphate (rxn11766), EC 2.4.2.8
   PRPP + 6-Methylmercaptopurine -> PPi + 6-Methylthioinosine-5'-monophosphate  (cytosol)

9. 6-thioguanosine monophosphate:diphosphate (rxn11773), EC 2.4.2.8
   PRPP + Thioguanine <-> PPi + 6-Thioguanosine monophosphate  (cytosol)

10. 6-thioxanthine 5'-monophosphate:L-glutamine amido-ligase (rxn11772), EC 6.3.5.2
   PPi + AMP + L-Glutamate + H+ + 6-Thioguanosine monophosphate -> H2O + ATP + L-Glutamine + 6-Thioxanthine 5'-monophosphate  (cytosol)